Cardiolipin Biosynthesis CL(i-15:0/17:0/18:0/22:0) (SMP0317669, PW323336)

Organism: Mus musculus
Category: Metabolite Pathway / Metabolic
Propagated by homology from PW239362

Summary
Cardiolipin (CL) is an important component of the inner mitochondrial membrane where it constitutes about 20% of the total lipid composition. It is essential for the optimal function of numerous enzymes that are involved in mitochondrial energy metabolism (Wikipedia). Cardiolipin biosynthesis occurs mainly in the mitochondria, but there also exists an alternative synthesis route for CDP-diacylglycerol that takes place in the endoplasmic reticulum. This second route may supplement this pathway. All membrane-localized enzymes are coloured dark green in the image. First, dihydroxyacetone phosphate (or glycerone phosphate) from glycolysis is used by the cytosolic enzyme glycerol-3-phosphate dehydrogenase [NAD(+)] to synthesize sn-glycerol 3-phosphate. Second, the mitochondrial outer membrane enzyme glycerol-3-phosphate acyltransferase esterifies an acyl-group to the sn-1 position of sn-glycerol 3-phosphate to form 1-acyl-sn-glycerol 3-phosphate (lysophosphatidic acid or LPA). Third, the enzyme 1-acyl-sn-glycerol-3-phosphate acyltransferase converts LPA into phosphatidic acid (PA or 1,2-diacyl-sn-glycerol 3-phosphate) by esterifying an acyl-group to the sn-2 position of the glycerol backbone. PA is then transferred to the inner mitochondrial membrane to continue cardiolipin synthesis. Fourth, magnesium-dependent phosphatidate cytidylyltransferase catalyzes the conversion of PA into CDP-diacylglycerol. Fifth, CDP-diacylglycerol--glycerol-3-phosphate 3-phosphatidyltransferase synthesizes phosphatidylglycerophosphate (PGP). Sixth, phosphatidylglycerophosphatase and protein-tyrosine phosphatase dephosphorylates PGP to form phosphatidylglycerol (PG). Last, cardiolipin synthase catalyzes the synthesis of cardiolipin by transferring a phosphatidyl group from a second CDP-diacylglycerol to PG. It requires a divalent metal cation cofactor.

Reactions among these elements
1. Dihydroxyacetone phosphate + NADH => Glycerol 3-phosphate + NAD; enzyme: Glycerol-3-phosphate dehydrogenase [NAD(+)], cytoplasmic (Gpd1)
2. Isopentadecanoyl-CoA + Glycerol 3-phosphate => Coenzyme A + LysoPA(i-15:0/0:0); enzyme: Glycerol-3-phosphate acyltransferase

Proteins
Glycerol-3-phosphate dehydrogenase [NAD(+)], cytoplasmic (Gpd1, P13707); Glycerol-3-phosphate dehydrogenase [NAD(+)], cytoplasmic (Gpd1, Q5DTS5); 1-Acyl-sn-glycerol-3-phosphate acyltransferase epsilon (Agpat5, Q9D1E8); 1-acyl-sn-glycerol-3-phosphate acyltransferase epsilon (Agpat5, Q8CGN6); Phosphatidate cytidylyltransferase 2 (Cds2, Q99L43); Phosphatidate cytidylyltransferase 2 (Cds2, Q6NSU1); CDP-diacylglycerol--glycerol-3-phosphate 3-phosphatidyltransferase, mitochondrial (Pgs1, Q8BHF7); CDP-diacylglycerol--glycerol-3-phosphate 3-phosphatidyltransferase, mitochondrial (Pgs1, Q8R4R7); Phosphatidylglycerophosphatase and protein-tyrosine phosphatase 1 (Ptpmt1, Q66GT5); Phosphatidylglycerophosphatase and protein-tyrosine phosphatase 1 (Ptpmt1, Q9D622); Glycerol-3-phosphate acyltransferase; Cardiolipin synthase

Genes in the diagram
Gpam, Crls1

Metabolites
CDP-DG(18:0/22:0); Coenzyme A; Cytidine monophosphate; Cytidine triphosphate; Dihydroxyacetone phosphate; Glycerol 3-phosphate; Heptadecanoyl-CoA; Hydrogen Ion; Isopentadecanoyl-CoA; LysoPA(i-15:0/0:0); NAD; NADH; PG(16:0/16:0); Phosphate; Pyrophosphate; Water

References
PMID 3027100, PMID 3755721, PMID 3015943, PMID 1721057, PMID 16682971, PMID 16141072